# Cardiolipin Biosynthesis CL(22:6(4Z,7Z,10Z,13Z,16Z,19Z)/18:0/20:3(11Z,14Z,17Z)/20:5(5Z,8Z,11Z,14Z,17Z)) (SMP0239353)

Organism: Homo sapiens
Category: Metabolite Pathway / Metabolic

## Summary
Cardiolipin (CL) is an important component of the inner mitochondrial membrane where it constitutes about 20% of the total lipid composition. It is essential for the optimal function of numerous enzymes that are involved in mitochondrial energy metabolism (Wikipedia). Cardiolipin biosynthesis occurs mainly in the mitochondria, but there also exists an alternative synthesis route for CDP-diacylglycerol that takes place in the endoplasmic reticulum. This second route may supplement this pathway. All membrane-localized enzymes are coloured dark green in the image. First, dihydroxyacetone phosphate (or glycerone phosphate) from glycolysis is used by the cytosolic enzyme glycerol-3-phosphate dehydrogenase [NAD(+)] to synthesize sn-glycerol 3-phosphate. Second, the mitochondrial outer membrane enzyme glycerol-3-phosphate acyltransferase esterifies an acyl-group to the sn-1 position of sn-glycerol 3-phosphate to form 1-acyl-sn-glycerol 3-phosphate (lysophosphatidic acid or LPA). Third, the enzyme 1-acyl-sn-glycerol-3-phosphate acyltransferase converts LPA into phosphatidic acid (PA or 1,2-diacyl-sn-glycerol 3-phosphate) by esterifying an acyl-group to the sn-2 position of the glycerol backbone. PA is then transferred to the inner mitochondrial membrane to continue cardiolipin synthesis. Fourth, magnesium-dependent phosphatidate cytidylyltransferase catalyzes the conversion of PA into CDP-diacylglycerol. Fifth, CDP-diacylglycerol--glycerol-3-phosphate 3-phosphatidyltransferase synthesizes phosphatidylglycerophosphate (PGP). Sixth, phosphatidylglycerophosphatase and protein-tyrosine phosphatase dephosphorylates PGP to form phosphatidylglycerol (PG). Last, cardiolipin synthase catalyzes the synthesis of cardiolipin by transferring a phosphatidyl group from a second CDP-diacylglycerol to PG. It requires a divalent metal cation cofactor.

## Proteins
Glycerol-3-phosphate dehydrogenase [NAD(+)], cytoplasmic (GPD1, P21695); 1-Acyl-sn-glycerol-3-phosphate acyltransferase epsilon (AGPAT5, Q9NUQ2); Phosphatidate cytidylyltransferase 2 (CDS2, O95674); CDP-diacylglycerol--glycerol-3-phosphate 3-phosphatidyltransferase, mitochondrial (PGS1, Q32NB8); Phosphatidylglycerophosphatase and protein-tyrosine phosphatase 1 (PTPMT1, Q8WUK0); Cardiolipin synthase (CRLS1, Q9UJA2); Glycerol-3-phosphate acyltransferase

## Genes in the diagram
GPAM

## Metabolites
CDP-DG(22:6(4Z,7Z,10Z,13Z,16Z,19Z)/18:0); Coenzyme A; Cytidine monophosphate; Cytidine triphosphate; Dihydroxyacetone phosphate; Docosahexaenoyl-CoA; Glycerol 3-phosphate; Hydrogen Ion; LysoPA(22:6(4Z,7Z,10Z,13Z,16Z,19Z)/0:0); NAD; NADH; PA(22:6(4Z,7Z,10Z,13Z,16Z,19Z)/18:0); PG(16:0/16:0); PGP(22:6(4Z,7Z,10Z,13Z,16Z,19Z)/18:0); Phosphate; Pyrophosphate; Stearoyl-CoA; Water

## Reactions among these elements
1. Dihydroxyacetone phosphate + NADH => Glycerol 3-phosphate + NAD; catalysed by Glycerol-3-phosphate dehydrogenase [NAD(+)], cytoplasmic (GPD1)
2. Docosahexaenoyl-CoA + Glycerol 3-phosphate => Coenzyme A + LysoPA(22:6(4Z,7Z,10Z,13Z,16Z,19Z)/0:0); catalysed by Glycerol-3-phosphate acyltransferase (GPAM)
3. LysoPA(22:6(4Z,7Z,10Z,13Z,16Z,19Z)/0:0) + Stearoyl-CoA => PA(22:6(4Z,7Z,10Z,13Z,16Z,19Z)/18:0) + Coenzyme A; catalysed by 1-Acyl-sn-glycerol-3-phosphate acyltransferase epsilon (AGPAT5)
4. Cytidine triphosphate + PA(22:6(4Z,7Z,10Z,13Z,16Z,19Z)/18:0) => Pyrophosphate + CDP-DG(22:6(4Z,7Z,10Z,13Z,16Z,19Z)/18:0); catalysed by Phosphatidate cytidylyltransferase 2 (CDS2)
5. CDP-DG(22:6(4Z,7Z,10Z,13Z,16Z,19Z)/18:0) + Glycerol 3-phosphate => PGP(22:6(4Z,7Z,10Z,13Z,16Z,19Z)/18:0) + Cytidine monophosphate; catalysed by CDP-diacylglycerol--glycerol-3-phosphate 3-phosphatidyltransferase, mitochondrial (PGS1)

## References
PMID 16678169, PMID 21173190, PMID 22409430, PMID 18238778, PMID 16460752, PMID 24549054, PMID 7772607, PMID 14702039, PMID 17974005